AGORA2 Acinetobacter baumannii OIFC143: Cell wall biosynthesis
Organism: Acinetobacter baumannii OIFC143
34 reactions and 19 genes.

1. Ethanolamine ammonia-lyase (ETHAAL), EC 4.3.1.7
   Ethanolamine → Acetaldehyde + Ammonium  (cytosol)
   Genes: ACIN5143_RS20815 or ACIN5143_RS20810

2. glucosamine-1-phosphate N-acetyltransferase (G1PACT), EC 2.3.1.157
   Acetyl-CoA + D-Glucosamine 1-phosphate → N-Acetyl-D-glucosamine 1-phosphate + CoA + H+  (cytosol)
   Genes: 903893.3.1834_5_4.peg

3. glutamine synthetase (uaaAgld) (GLNSP1), EC 6.3.1.2
   ATP + Ammonium + Undecaprenyl-diphospho-N-acetylmuramoyl-(N-acetylglucosamine)-L-alanyl-D-glutamyl-L-lysyl-D-alanyl-D-alanine → ADP + H+ + phosphate + Undecaprenyl-diphospho-N-acetylmuramoyl-(N-acetylglucosamine)-L-alanyl-D-glutaminyl-L-lysyl-D-alanyl-D-alanine  (cytosol)
   Genes: ACIN5143_RS19145

4. 3-hydroxybutyryl-CoA dehydrogenase (HBCD), EC 1.1.1.157
   3-hydroxyadipyl-CoA + NAD+ → 2 H+ + NADH + 3-Oxoadipyl-CoA  (cytosol)

5. Hexadecanoyl(palmitoyl)-glycerol-3-phosphate O-acyltransferase (HDG3PACT)
   Glycerol 3-phosphate + fa6coa,Iso-C16:0 CoA Isohexadecanoyl-CoA ⇌ 1-hexadecanoyl-sn-glycerol 3-phosphate + CoA  (cytosol)
   Genes: ACIN5143_RS15720

6. phosphoglucosamine mutase (PGAMT), EC 5.4.2.10
   D-Glucosamine 1-phosphate ⇌ D-Glucosamine 6-phosphate  (cytosol)
   Genes: 903893.3.1914_3.peg

7. Polyglycerol-phosphate alpha-glucosyltransferase (PGPGT)
   Prenol-45n teichoic acid + 45 UDPglucose ⇌ 45 H+ + Prenol-45n teichoic acid-glucose substituted + 45 UDP  (cytosol)
   Genes: ACIN5143_RS17470 or ACIN5143_RS16450

8. Stearoyl-glycerol-3-phosphate O-acyltransferase (SGAT)
   Glycerol 3-phosphate + Stearoyl-CoA (n-C18:0CoA) → 1-octadecanoyl-sn-glycerol 3-phosphate + CoA  (cytosol)
   Genes: ACIN5143_RS15720

9. Tetradecanoyl-CoA(myristoyl)-glycerol-3-phosphate O-acyltransferase (TDG3PACT)
   Glycerol 3-phosphate + Tetradecanoyl-CoA (n-C14:0CoA) ⇌ 1-tetradecanoyl-sn-glycerol 3-phosphate + CoA  (cytosol)
   Genes: ACIN5143_RS15720

10. DTDP-4-Dehydrorhamnose 3, 5-Epimerase (TDPDRE), EC 5.1.3.13
   dTDP-4-dehydro-6-deoxy-alpha-D-glucose(2-) → dTDP-4-dehydro-6-deoxy-L-mannose(2-)  (cytosol)

11. Myristoyl-lipoteichoic acid synthesis n=24 linked glucose substituted (TECA2S140)
   Myristoyllipoteichoic acid (n=24), linked, unsubstituted + 24 UDPglucose ⇌ 24 H+ + Myristoyllipoteichoic acid (n=24), linked, glucose substituted + 24 UDP  (cytosol)
   Genes: ACIN5143_RS17470 or ACIN5143_RS16450

12. Palmitoyl-lipoteichoic acid synthesis n=24 linked glucose substituted (TECA2S160)
   Palmitoyllipoteichoic acid (n=24), linked, unsubstituted + 24 UDPglucose ⇌ 24 H+ + Palmitoyllipoteichoic acid (n=24), linked, glucose substituted + 24 UDP  (cytosol)
   Genes: ACIN5143_RS17470 or ACIN5143_RS16450

13. Stearoyl-lipoteichoic acsd synthesis n=24 linked glucose substituted (TECA2S180)
   Stearoyllipoteichoic acid (n=24), linked, unsubstituted + 24 UDPglucose ⇌ 24 H+ + Stearoyllipoteichoic acid (n=24), linked, glucose substituted + 24 UDP  (cytosol)
   Genes: ACIN5143_RS17470 or ACIN5143_RS16450

14. Anteisopentadecanoyl-lipoteichoic acid synthesis n=24 linked glucose substituted (TECA2SAI15)
   Anteisopentadecanoyllipoteichoic acid (n=24), linked, unsubstituted + 24 UDPglucose ⇌ Anteisopentadecanoyllipoteichoic acid (n=24), linked, glucose substituted + 24 H+ + 24 UDP  (cytosol)
   Genes: ACIN5143_RS17470 or ACIN5143_RS16450

15. Anteisoheptadecanoyl-lipoteichoic acid synthesis n=24 linked glucose substituted (TECA2SAI17)
   Anteisoheptadecanoyllipoteichoic acid (n=24), linked, unsubstituted + 24 UDPglucose ⇌ Anteisoheptadecanoyllipoteichoic acid (n=24), linked, glucose substituted + 24 H+ + 24 UDP  (cytosol)
   Genes: ACIN5143_RS17470 or ACIN5143_RS16450

16. Isotetradecanoyl-lipoteichoic acid synthesis n=24 linked glucose substituted (TECA2SI14)
   Isotetradecanoyllipoteichoic acid (n=24), linked, unsubstituted + 24 UDPglucose ⇌ 24 H+ + Isotetradecanoyllipoteichoic acid (n=24), linked, glucose substituted + 24 UDP  (cytosol)
   Genes: ACIN5143_RS17470 or ACIN5143_RS16450

17. Isopentadecanoyl-lipoteichoic acid synthesis n=24 linked glucose substituted (TECA2SI15)
   Isopentadecanoyllipoteichoic acid (n=24), linked, unsubstituted + 24 UDPglucose ⇌ 24 H+ + Isopentadecanoyllipoteichoic acid (n=24), linked, glucose substituted + 24 UDP  (cytosol)
   Genes: ACIN5143_RS16450 or ACIN5143_RS17470

18. Isohexadecanoyl-lipoteichoic acid synthesis n=24 linked glucose substituted (TECA2SI16)
   Isohexadecanoyllipoteichoic acid (n=24), linked, unsubstituted + 24 UDPglucose ⇌ 24 H+ + Isohexadecanoyllipoteichoic acid (n=24), linked, glucose substituted + 24 UDP  (cytosol)
   Genes: ACIN5143_RS17470 or ACIN5143_RS16450

19. Isoheptadecanoyl-lipoteichoic acid synthesis n=24 linked glucose substituted (TECA2SI17)
   Isoheptadecanoyllipoteichoic acid (n=24), linked, unsubstituted + 24 UDPglucose ⇌ 24 H+ + Isoheptadecanoyllipoteichoic acid (n=24), linked, glucose substituted + 24 UDP  (cytosol)
   Genes: ACIN5143_RS16450 or ACIN5143_RS17470

20. UDP-N-acetylenolpyruvoylglucosamine reductase (UAPGR), EC 1.1.1.158
   H+ + NADPH + UDP-N-acetyl-3-O-(1-carboxyvinyl)-D-glucosamine → NADP+ + UDP-N-acetylmuramate  (cytosol)
   Genes: ACIN5143_RS21290

21. UDP-N-acetylmuramoyl-L-alanine synthetase (UAMAS), EC 6.3.2.8
   L-alanine + ATP + UDP-N-acetylmuramate → ADP + H+ + phosphate + UDP-N-acetylmuramoyl-L-alanine  (cytosol)
   Genes: ACIN5143_RS14485

22. UDP-N-acetylmuramoyl-L-alanyl-D-glutamate synthetase (UAMAGS), EC 6.3.2.9
   ATP + D-Glutamate + UDP-N-acetylmuramoyl-L-alanine → ADP + H+ + phosphate + UDP-N-acetylmuramoyl-L-alanyl-D-glutamate  (cytosol)
   Genes: ACIN5143_RS23355

23. UDP-N-acetylmuramoyl-L-alanyl-D-glutamyl-meso-2,6-diaminopimelate synthetase (UAAGDS), EC 6.3.2.13
   meso-2,6-Diaminoheptanedioate + ATP + UDP-N-acetylmuramoyl-L-alanyl-D-glutamate → ADP + H+ + phosphate + UDP-N-acetylmuramoyl-L-alanyl-D-gamma-glutamyl-meso-2,6-diaminopimelate  (cytosol)
   Genes: ACIN5143_RS15175

24. UDP-N-acetylmuramoyl-L-alanyl-D-glutamyl-meso-2,6-diaminopimeloyl-D-alanyl-D-alanine synthetase (UGMDDS), EC 6.3.2.15
   D-Alanyl-D-alanine + ATP + UDP-N-acetylmuramoyl-L-alanyl-D-gamma-glutamyl-meso-2,6-diaminopimelate → ADP + H+ + phosphate + UDP-N-acetylmuramoyl-L-alanyl-D-glutamyl-meso-2,6-diaminopimeloyl-D-alanyl-D-alanine  (cytosol)

25. phospho-N-acetylmuramoyl-pentapeptide-transferase (meso-2,6-diaminopimelate) (PAPPT3), EC 2.7.8.13
   Undecaprenyl phosphate + UDP-N-acetylmuramoyl-L-alanyl-D-glutamyl-meso-2,6-diaminopimeloyl-D-alanyl-D-alanine → Undecaprenyl-diphospho-N-acetylmuramoyl-L-alanyl-D-glutamyl-meso-2,6-diaminopimeloyl-D-alanyl-D-alanine + UMP  (cytosol)
   Genes: ACIN5143_RS15185

26. UDP-N-acetylglucosamine-N-acetylmuramyl-(pentapeptide)pyrophosphoryl-undecaprenol N-acetylglucosamine transferase (UAGPT3), EC 2.4.1.227
   UDP-N-acetyl-alpha-D-glucosamine(2-) + Undecaprenyl-diphospho-N-acetylmuramoyl-L-alanyl-D-glutamyl-meso-2,6-diaminopimeloyl-D-alanyl-D-alanine → H+ + Undecaprenyl-diphospho-N-acetylmuramoyl-(N-acetylglucosamine)-L-ala-D-glu-meso-2,6-diaminopimeloyl-D-ala-D-ala + UDP  (cytosol)
   Genes: ACIN5143_RS14480

27. glutamine synthetase (uaagmda) (GLNSP3), EC 6.3.1.2
   ATP + Ammonium + Undecaprenyl-diphospho-N-acetylmuramoyl-(N-acetylglucosamine)-L-ala-D-glu-meso-2,6-diaminopimeloyl-D-ala-D-ala → ADP + H+ + phosphate + Undecaprenyl-diphospho-N-acetylmuramoyl-(N-acetylglucosamine)-L-alanyl-D-glutaminyl-meso-2,6-diaminopimeloyl-D-alanyl-D-alanine  (cytosol)
   Genes: ACIN5143_RS19145

28. Peptidoglycan subunit synthesis (PEPGLY)
   Peptidoglycan polymer (n-1 subunits) + H+ + Undecaprenyl-diphospho-N-acetylmuramoyl-(N-acetylglucosamine)-L-ala-D-glu-meso-2,6-diaminopimeloyl-D-ala-D-ala → Peptidoglycan polymer (n subunits) + CO2 + Undecaprenyl diphosphate  (cytosol)
   Genes: ACIN5143_RS15200 or ACIN5143_RS19825

29. undecaprenyl-diphosphatase (UDCPDP), EC 3.6.1.27
   H2O + Undecaprenyl diphosphate → H+ + phosphate + Undecaprenyl phosphate  (cytosol)
   Genes: ACIN5143_RS17115

30. phospho-N-acetylmuramoyl-pentapeptide-transferase (gamma-glutamate) (PAPPT2), EC 2.7.8.13
   UDP-N-acetylmuramoyl-L-alanyl-gamma-D-glutamyl-L-lysyl-D-alanyl-D-alanine + Undecaprenyl phosphate → Undecaprenyl-diphospho-N-acetylmuramoyl-L-alanyl-gamma-D-glutamyl-L-lysyl-D-alanyl-D-alanine + UMP  (cytosol)
   Genes: ACIN5143_RS15185

31. UDP-N-acetylglucosamine-N-acetylmuramyl-(pentapeptide)pyrophosphoryl-undecaprenol N-acetylglucosamine transferase (UAGPT2), EC 2.4.1.227
   Undecaprenyl-diphospho-N-acetylmuramoyl-L-alanyl-gamma-D-glutamyl-L-lysyl-D-alanyl-D-alanine + UDP-N-acetyl-alpha-D-glucosamine(2-) → H+ + Undecaprenyl-diphospho-N-acetylmuramoyl-(N-acetylglucosamine)-L-alanyl-gamma-D-glutamyl-L-lysyl-D-alanyl-D-alanine + UDP  (cytosol)
   Genes: ACIN5143_RS14480

32. glutamine synthetase (uaaGgla) (GLNSP2), EC 6.3.1.2
   ATP + Ammonium + Undecaprenyl-diphospho-N-acetylmuramoyl-(N-acetylglucosamine)-L-alanyl-gamma-D-glutamyl-L-lysyl-D-alanyl-D-alanine → ADP + H+ + phosphate + Undecaprenyl-diphospho-N-acetylmuramoyl-(N-acetylglucosamine)-L-alanyl-D-isoglutaminyl-L-lysyl-D-alanyl-D-alanine  (cytosol)
   Genes: ACIN5143_RS19145

33. Undecaprenyl diphosphate synthase (UDCPDPS), EC 2.5.1.31
   Farnesyl diphosphate + 8 Isopentenyl diphosphate → 8 Diphosphate + Undecaprenyl diphosphate  (cytosol)
   Genes: ACIN5143_RS21815

34. URFGTT, EC 2.1.1.-
   2-Octaprenyl-6-methoxy-1,4-benzoquinone + S-Adenosyl-L-methionine → 2-Octaprenyl-3-methyl-6-methoxy-1,4-benzoquinone + S-Adenosyl-L-homocysteine + H+  (cytosol)
   Genes: 903893.3.3814_13.peg